GCF_020709455.1 (pascalaldo/bigg_models_data): Lysine biosynthesis
Organism: an organism or community that the file does not name
4 reactions and 3 genes.
The model file names no subsystems; reactions are grouped by the subsystem or pathway that their identifiers have in BiGG, VMH, KEGG or MetaCyc, so a group may be only a fragment of its pathway.

- 2,3-Dihydrodipicolinate + H+ + NADH -> NAD+ + 2,3,4,5-Tetrahydrodipicolinate in the cytosol. Dihydrodipicolinate reductase (NADH) reversible (EC 1.3.1.26), encoded by CLOINNGCF_020709455_17015.
- Acetyl-CoA + H2O + 2,3,4,5-Tetrahydrodipicolinate <-> CoA + N-Acetyl-L-2-amino-6-oxopimelate in the cytosol. L-2,3,4,5-tetrahydrodipicolinate N2-acetyltransferase (EC 2.3.1.-, 2.3.1.89), encoded by CLOINNGCF_020709455_17010.
- L-Glutamate + N-Acetyl-L-2-amino-6-oxopimelate <-> 2-Oxoglutarate + N6-Acetyl-LL-2,6-diaminoheptanedioate in the cytosol. E N-acetyl-L,L-diaminopimelate aminotransferase (EC 2.6.1.-), no gene assigned.
- H2O + N6-Acetyl-LL-2,6-diaminoheptanedioate <-> LL-2,6-Diaminoheptanedioate + Acetate in the cytosol. N-acetyl-L,L-diaminopimelate deacetylase (EC 3.5.1.47), encoded by CLOINNGCF_020709455_17040.